39488.252 (emmamglass/ProbioticsAndWomensHealth): Valine, leucine and isoleucine biosynthesis
Organism: Anaerobutyricum hallii
17 reactions and 13 genes.
The model file names no subsystems; reactions are grouped by the subsystem or pathway that their identifiers have in BiGG, VMH, KEGG or MetaCyc, so a group may be only a fragment of its pathway.
The model names genes by KEGG entries, such as ehl:EHLA_0793. These are probably homologs, not this organism's own genes.

- 3-Isopropylmalate <-> 2-Isopropylmaleate + H2O in the cytosol. Isopropylmalate Isomerase (EC 4.2.1.33), encoded by ehl:EHLA_0793 or ehl:EHLA_0796 or ehl:EHLA_0794 or ehl:EHLA_0795.
- 2-Isopropylmalate <-> H2O + 2-Isopropylmaleate in the cytosol. Isopropylmalate Isomerase (EC 4.2.1.33), encoded by ehl:EHLA_0793 or ehl:EHLA_0796 or ehl:EHLA_0794 or ehl:EHLA_0795.
- D-Citramalate <-> H2O + Citraconate in the cytosol. (R)-2-Methylmalate Hydro-Lyase (EC 4.2.1.35), encoded by ehl:EHLA_0793 or ehl:EHLA_0796 or ehl:EHLA_0794 or ehl:EHLA_0795.
- Citraconate + H2O <-> D-erythro-3-Methylmalate in the cytosol. 2-methylmaleate hydratase, encoded by ehl:EHLA_0793 or ehl:EHLA_0796 or ehl:EHLA_0794 or ehl:EHLA_0795.
- NAD + D-erythro-3-Methylmalate -> NADH + CO2 + 2-Oxobutyrate in the cytosol. (2R,3S)-3-methylmalate:NAD+ oxidoreductase (EC 1.1.1.85), encoded by ehl:EHLA_1869.
- Pyruvate + H+ + 2-Oxobutyrate <-> CO2 + 2-Aceto-2-hydroxybutanoate in the cytosol. Acetolactate Synthase (EC 2.2.1.6), encoded by ehl:EHLA_2297 or ehl:EHLA_1867 or ehl:EHLA_1295 or ehl:EHLA_2298.
- 2-Aceto-2-hydroxybutanoate <-> (R)-3-Hydroxy-3-methyl-2-oxopentanoate in the cytosol. (S)-2-Aceto-2-hydroxybutanoate:NADP+ oxidoreductase (isomerizing) (EC 1.1.1.86, 5.4.99.3), encoded by ehl:EHLA_1296.
- NADP + 2,3-Dihydroxy-3-methylvalerate <-> NADPH + H+ + (R)-3-Hydroxy-3-methyl-2-oxopentanoate in the cytosol. (R)-2,3-Dihydroxy-3-methylpentanoate:NADP+ oxidoreductase (EC 1.1.1.86), encoded by ehl:EHLA_1296.
- 2 Pyruvate + H+ -> CO2 + (2S)-2-hydroxy-2-methyl-3-oxobutanoate in the cytosol. (S)-2-acetolactate pyruvate-lyase (carboxylating) (EC 2.2.1.6, 4.1.3.18), encoded by ehl:EHLA_2297 or ehl:EHLA_1867 or ehl:EHLA_1295 or ehl:EHLA_2298.
- NADPH + H+ + (2S)-2-hydroxy-2-methyl-3-oxobutanoate <-> NADP + (2R)-2,3-dihydroxy-3-methylbutanoate in the cytosol. (R)-2,3-Dihydroxy-3-methylbutanoate:NADP+ oxidoreductase (isomerizing) (EC 1.1.1.86), encoded by ehl:EHLA_1296.
- (2R)-2,3-dihydroxy-3-methylbutanoate -> H2O + 3-Methyl-2-oxobutanoate in the cytosol. (R)-2,3-Dihydroxy-3-methylbutanoate hydro-lyase (EC 4.2.1.9), encoded by ehl:EHLA_1868.
- H2O + Acetyl-CoA + 3-Methyl-2-oxobutanoate -> CoA + H+ + 2-Isopropylmalate in the cytosol. 2-Isopropylmalate Synthase (EC 2.3.3.13, 4.1.3.12), encoded by ehl:EHLA_1738.
- Pyruvate + L-Valine <-> L-Alanine + 3-Methyl-2-oxobutanoate in the cytosol. Valine--Pyruvate Aminotransferase (EC 2.6.1.66), encoded by ehl:EHLA_1381.
- (2S)-2-hydroxy-2-methyl-3-oxobutanoate <-> 2-Oxo-3-hydroxyisovalerate in the cytosol. (S)-2-Acetolactate methylmutase (EC 1.1.1.86, 5.4.99.3), encoded by ehl:EHLA_1296.
- NADP + 2,3-Dihydroxy-isovalerate <-> NADPH + H+ + 2-Oxo-3-hydroxyisovalerate in the cytosol. (R)-2,3-Dihydroxy-3-methylbutanoate:NADP+ oxidoreductase (EC 1.1.1.86), encoded by ehl:EHLA_1296.
- 2,3-Dihydroxy-3-methylvalerate -> H2O + 3MOP in the cytosol. Dihydroxy-Acid Dehydratase (EC 4.2.1.9), encoded by ehl:EHLA_1868.
- NAD + 3-Isopropylmalate <-> 2-isopropyl-3-oxosuccinate + NADH + H+ in the cytosol. (2R,3S)-3-isopropylmalate:NAD+ oxidoreductase (EC 1.1.1.85), encoded by ehl:EHLA_1869.